One subsystem of filtered-Reactions.tbl (DriesClose/Validation-PaRMMoSaHN), a genome-scale metabolic model of an organism or community that the file does not name: 3 reactions and 1 gene.

1. phosphoenolpyruvate:N-acetyl-D-mannosamine C-(1-carboxyvinyl)transferase (phosphate-hydrolysing, 2-carboxy-2-oxoethyl-forming), EC 2.5.1.56, 4.1.3.19
   H2O + Phosphoenolpyruvate + N-Acetyl-D-mannosamine → Phosphate + Neu5Ac  (cytosol)
   Genes: BCPNCO_11215

2. phosphoenolpyruvate:N-acetyl-D-mannosamine-6-phosphate C-(1-carboxyvinyl)transferase (phosphate-hydrolysing, 2-carboxy-2-oxoethyl-forming), EC 2.5.1.56, 4.1.3.19
   H2O + H+ + Phosphoenolpyruvate + N-Acetylmannosamine 6-phosphate → Phosphate + N-Acetylneuraminate 9-phosphate  (cytosol)
   Genes: BCPNCO_11215

3. phosphoenolpyruvate:N-acetyl-D-mannosamine C-(1-carboxyvinyl)transferase (phosphate-hydrolysing, 2-carboxy-2-oxoethyl-forming), EC 2.5.1.56, 4.1.3.19
   H2O + Phosphoenolpyruvate + N-Acetyl-D-mannosamine → Phosphate + 5-acetamido-3,5-dideoxy-D-glycero-alpha-D-galacto-non-2-ulopyranosonate  (cytosol)
   Genes: BCPNCO_11215

Subsystem: CMP-N-acetylneuraminate biosynthesis II (bacteria)